One subsystem of 1496.5993.PATRIC.KEGGprot.bhi (csbl/cdifficile_diet_interactions), a genome-scale metabolic model of an organism or community that the file does not name: 5 reactions and 7 genes.
The model file names no subsystems; reactions are grouped by the subsystem or pathway that their identifiers have in BiGG, VMH, KEGG or MetaCyc, so a group may be only a fragment of its pathway.
The model names genes by KEGG entries, such as aqt:FN924_17550. These are probably homologs, not this organism's own genes.

1. 3-Fumarylpyruvate Fumarylhydrolase, EC 3.7.1.-, 3.7.1.20, 3.7.1.5
   3-Fumarylpyruvate + H2O → Pyruvate + H+ + Fumarate  (cytosol)
   Genes: aqt:FN924_17550 or gej:A0V43_04730

2. 3,4-Dihydroxyphenylglycolaldehyde Reductase, EC 1.1.1.1
   3,4-Dihydroxymandelaldehyde + NADH + H+ ⇌ 3,4-Dihydroxyphenylethyleneglycol + NAD  (cytosol)
   Genes: pdc:CDIF630_03250 or pdc:CDIF630_03291 or toc:Toce_0214 or cdf:CD630_03340 or pfu:PF0075

3. Homogentisate:oxygen 1,2-oxidoreductase (decyclizing), EC 1.13.11.5
   O2 + Homogentisate → 4-Maleylacetoacetate + H+  (cytosol)

4. 4-Maleylacetoacetate cis-trans-isomerase, EC 5.2.1.2
   4-Maleylacetoacetate ⇌ Fumarylacetoacetate  (cytosol)

5. 4-Fumarylacetoacetate Fumarylhydrolase, EC 3.7.1.2
   Fumarylacetoacetate + H2O → H+ + Fumarate + Acetoacetate  (cytosol)

Genes: aqt:FN924_17550, gej:A0V43_04730, pdc:CDIF630_03250, pdc:CDIF630_03291, toc:Toce_0214, cdf:CD630_03340, pfu:PF0075

Subsystem: Tyrosine metabolism